One subsystem of Pelethosoma_sp944332155_corn_gapFilled_adapted (ParkinsonLab/Chicken_microbiome), a genome-scale metabolic model of an organism or community that the file does not name: 3 reactions and 1 gene.

1. 3-oxoadipate:NAD+ oxidoreductase, EC 1.3.1.32
   H+ + NADH + Maleylacetate -> NAD + 3-Oxoadipate  (cytosol)
   Genes: k141_42_3164_1737

2. 3-oxoadipate:NADP+ oxidoreductase, EC 1.3.1.32
   H+ + NADPH + Maleylacetate -> NADP + 3-Oxoadipate  (cytosol)
   Genes: k141_42_3164_1737

3. maleylacetate reductase, EC 1.3.1.32
   H+ + NADH + 5-Methylmaleylacetate -> NAD + 2-Methyl-3-oxoadipate  (cytosol)
   Genes: k141_42_3164_1737

Subsystem: 4-aminophenol degradation